One subsystem of Listeria_monocytogenes_4a_L99 (opencobra/cobratoolbox), a genome-scale metabolic model of Listeria monocytogenes: 5 reactions and 3 genes.

reaction | equation | compartment | EC | gene rule | PMID
Acetyl-CoA:acetoacetyl-CoA transferase, reversible | Acetoacetyl-CoA + acetate <=> Acetyl-CoA + acetoacetate | cytosol | - | 565047.3.peg.2262 | -
acetoin dehydrogenase complex | CoA + NAD+ + (R)-Acetoin <=> H+ + Acetyl-CoA + acetaldehyde + NADH | cytosol | - | - | -
Acetyl-CoA:butyrate-CoA transferase, reversible | acetate + Butanoyl-CoA <=> Acetyl-CoA + butyrate | cytosol | - | 565047.3.peg.2262 | -
Butyrate kinase, reversible | ATP + butyrate <=> ADP + Butanoyl phosphate | cytosol | 2.7.2.7 | 565047.3.peg.1446 | -
acetolactate decarboxylase | H+ + (S)-2-Acetolactate => CO2 + (R)-Acetoin | cytosol | 4.1.1.5 | 565047.3.peg.2069 | -

Genes: 565047.3.peg.2262, 565047.3.peg.2069, 565047.3.peg.1446

Subsystem: Butanoate metabolism